Alternate carbon metabolism in Saccharomyces cerevisiae S288C
Subsystem of Model Exported from COBRA Toolbox (hongzhonglu/yeast_GEM_multi_omics_analysis), a genome-scale metabolic model of Saccharomyces cerevisiae S288C. It holds 10 reactions and 3 genes.

- D-arabinono-1,4-lactone + oxygen -> dehydro-D-arabinono-1,4-lactone + H+ + hydrogen peroxide in the cytoplasm. D-arabinono-1,4-lactone oxidase, encoded by ALO1. model.S(601,283) curated (PR #222) | rxnDirection curated (PR #227)
- H2O + 4-nitrophenyl phosphate <-> H+ + phosphate + 4-nitrophenol in the cytoplasm. 4-nitrophenyl phosphate phosphohydrolase, encoded by PHO13. added after new annotation (PR #142)
- H2O + NAD + trans-3-Chloroallyl aldehyde <-> 2 H+ + NADH + trans-3-Chloroacrylic acid in the cytoplasm. Fatty aldehyde dehydrogenase HFD1 (EC 1.2.1.3), encoded by HFD1. added after new annotation (PR #142) | model.S(942,3664) curated (PR #222) | model.S(947,3664) curated (PR #222)
- H2O + NAD + cis-3-Chloroallyl aldehyde <-> 2 H+ + NADH + cis-3-Chloroacrylic acid in the cytoplasm. Fatty aldehyde dehydrogenase HFD1 (EC 1.2.1.3), encoded by HFD1. added after new annotation (PR #142) | model.S(942,3665) curated (PR #222) | model.S(947,3665) curated (PR #222)
- H2O + NAD + Chloroacetaldehyde <-> 2 H+ + NADH + Chloroacetic acid in the cytoplasm. Chloroacetaldehyde:NAD+ oxidoreductase, encoded by HFD1. added after new annotation (PR #142) | model.S(601,3666) curated (PR #222)
- H2O + NAD + Perillyl aldehyde <-> 2 H+ + NADH + Perillic acid in the cytoplasm. Aldehyde:NAD+ oxidoreductase, encoded by HFD1. added after new annotation (PR #142) | model.S(601,3667) curated (PR #222)
- H2O + methyl alpha-D-glucopyranoside <-> D-glucose + methanol in the cytoplasm. beta-glucosidase (methyl-alpha-D-glucoside), no gene assigned.
- D-arabinose + H+ + NADPH -> NADP(+) + D-arabinitol in the cytoplasm. arabinose reductase (D-arabinose), no gene assigned. added after the Biolog update (PR #149); D-arabinose_C Source
- acetate + H+ + Hydroquinone -> H2O + 4-hydroxyphenyl acetate in the cytoplasm. Carboxylic ester hydrolases, no gene assigned. metabolites observed in metabolomics data (PR #156)
- H+ + 3-oxopropanoate -> acetaldehyde + CO2 in the cytoplasm. 3-oxopropanoate carboxy-lyase, no gene assigned. metabolites observed in metabolomics data (PR #156)